Methane metabolism in Escherichia coli HM27
Subsystem of AGORA2 Escherichia coli HM27, a genome-scale metabolic model of Escherichia coli HM27, version 2.01. It holds 5 reactions and 6 genes.

- D-arabino-6-Phospho-hex-3-ulose <=> D-Fructose 6-phosphate in the cytosol. 6-phospho-3-hexuloisomerase (EC 5.3.1.27), encoded by WP_000339041.1 or (HM27_RS00755 or WP_001149592.1). MetaNetX MNXR85335.
- alpha,beta-Dihydroxyethyl-ThDP + formaldehyde <=> glycerone + H+ + Thiamine diphosphate in the cytosol. alpha,beta-Dihydroxyethyl-TPP:formaldehyde glycolaldehydetransferase, encoded by WP_000006817.1.
- formaldehyde + D-xylulose 5-phosphate(2-) <=> glycerone + Glyceraldehyde 3-phosphate in the cytosol. D-Xylulose-5-phosphate:formaldehyde glycolaldehydetransferase, encoded by WP_000006817.1.
- hydroxymethylglutathione + NAD+ <=> S-formylglutathionate(1-) + H+ + NADH in the cytosol. formaldehyde dehydrogenase (EC 1.1.1, 1.1.1.284), encoded by HM27_RS06795 or WP_000842109.1. MetaNetX MNXR2062.
- S-(hydroxymethyl)glutathione(1-) + NADP+ <=> S-formylglutathionate(1-) + H+ + NADPH in the cytosol. S-(hydroxymethyl)glutathione:NADP+ oxidoreductase (EC 1.1.1.284), encoded by WP_000842109.1 or HM27_RS06795. MetaNetX MNXR8605.

Genes: WP_000339041.1, HM27_RS00755, WP_001149592.1, WP_000006817.1, HM27_RS06795, WP_000842109.1